One subsystem of SRR9205578.asm1 (Gibbons-Lab/2021_microbiome_course_data), a genome-scale metabolic model of an organism or community that the file does not name: 6 reactions and 4 genes.
The model file names no subsystems; reactions are grouped by the subsystem or pathway that their identifiers have in BiGG, VMH, KEGG or MetaCyc, so a group may be only a fragment of its pathway.

- 2,3-Dihydrodipicolinate + H+ + Nicotinamide adenine dinucleotide - reduced -> Nicotinamide adenine dinucleotide + 2,3,4,5-Tetrahydrodipicolinate in the cytosol. Dihydrodipicolinate reductase (NADH) reversible (EC 1.3.1.26), encoded by k141_43_76. MetaNetX MNXR134417.
- Acetyl-CoA + H2O + 2,3,4,5-Tetrahydrodipicolinate <-> Coenzyme A + N-Acetyl-L-2-amino-6-oxopimelate in the cytosol. L-2,3,4,5-tetrahydrodipicolinate N2-acetyltransferase (EC 2.3.1.-, 2.3.1.89), encoded by k141_6_45. Rhea 13085, 13086; KEGG R04364; MetaNetX MNXR95864.
- L-Glutamate + N-Acetyl-L-2-amino-6-oxopimelate <-> 2-Oxoglutarate + N6-Acetyl-LL-2,6-diaminoheptanedioate in the cytosol. E N-acetyl-L,L-diaminopimelate aminotransferase (EC 2.6.1.-), encoded by k141_17_110. Rhea 25315, 25316; KEGG R04467; MetaNetX MNXR95434.
- Acetyl-CoA + 2-Oxoglutarate + H2O + 2 H+ <-> Coenzyme A + 2 Hydroxybutane 1 2 4 tricarboxylate C7H7O7 in the cytosol. AACT, encoded by k141_22_34.
- 2 Hydroxybutane 1 2 4 tricarboxylate C7H7O7 <-> Homoisocitrate C7H7O7 in the cytosol. HCITI, no gene assigned.
- Homoisocitrate C7H7O7 + Nicotinamide adenine dinucleotide <-> 2 Oxoadipate + CO2 + 3 H+ + Nicotinamide adenine dinucleotide - reduced in the cytosol. HICITD, encoded by k141_22_34.

Subsystem: Lysine biosynthesis